One subsystem of 1637505.0 (lanl/friendlyNets), a genome-scale metabolic model of Carnobacterium sp. N15.MGS-251: 6 reactions and 1 gene.
The model file names no subsystems; reactions are grouped by the subsystem or pathway that their identifiers have in BiGG, VMH, KEGG or MetaCyc, so a group may be only a fragment of its pathway.

1. Biotin:CoA ligase (AMP-forming), EC 6.2.1.11, 6.3.4.10, 6.3.4.11
   BIOT + ATP → PPi + Biotinyl-5-AMP  (cytosol)
   Genes: WP_058919821.1

2. Biotinyl-5'-AMP:apo-[carboxylase] ligase (AMP-forming), EC 6.3.4.10, 6.3.4.11, 6.3.4.15
   Biotinyl-5-AMP + Apo-[carboxylase] ⇌ AMP + H+ + Holo-[carboxylase]  (cytosol)
   Genes: WP_058919821.1

3. pimelyl-[acyl-carrier protein] methyl ester hydrolase, EC 3.1.1.85
   O-[S-(6-methoxycarbonylhexanoyl)pantetheine-4'-phosphoryl]-L-serine(1-) residue + H2O → 7-Hydroxy-7-oxoheptanoyl-[acyl-carrier protein] + Methanol  (cytosol)

4. RXN-11484, EC 2.3.1.47
   L-Alanine + H+ + 7-Hydroxy-7-oxoheptanoyl-[acyl-carrier protein] → CO2 + 8-Amino-7-oxononanoate + ACP  (cytosol)

5. S-Adenosyl-L-methionine:8-amino-7-oxononanoate aminotransferase, EC 2.6.1.62
   8-Amino-7-oxononanoate + S-Adenosyl-L-methionine → 7-8-Diaminononanoate + S-Adenosyl-4-methylthio-2-oxobutanoate  (cytosol)

6. 7,8-Diaminononanoate:carbon-dioxide cyclo-ligase, EC 6.3.3.3
   ATP + CO2 + 7-8-Diaminononanoate → ADP + Phosphate + 3 H+ + Dethiobiotin  (cytosol)

Subsystem: Biotin metabolism